One subsystem of Gut microbiome atlas model msp_0131, a genome-scale metabolic model of Phascolarctobacterium faecium (metagenomic species pangenome msp_0131): 72 reactions.
The model file names no subsystems; reactions are grouped by the subsystem or pathway that their identifiers have in BiGG, VMH, KEGG or MetaCyc, so a group may be only a fragment of its pathway.

1. ATP phosphohydrolase (protein-secreting), EC 3.6.1.3, 3.6.1.5, 3.6.1.8, 3.6.1.15, 3.6.3.1, 3.6.3.2, 3.6.3.3, 3.6.3.4, 3.6.3.5, 3.6.3.6, 3.6.3.7, 3.6.3.8, 3.6.3.9, 3.6.3.10, 3.6.3.11, 3.6.3.12, 3.6.3.14, 3.6.3.15, 3.6.3.16, 3.6.3.17, 3.6.3.18, 3.6.3.19, 3.6.3.20, 3.6.3.21, 3.6.3.22, 3.6.3.23, 3.6.3.24, 3.6.3.25, 3.6.3.26, 3.6.3.27, 3.6.3.28, 3.6.3.29, 3.6.3.30, 3.6.3.31, 3.6.3.32, 3.6.3.33, 3.6.3.34, 3.6.3.35, 3.6.3.36, 3.6.3.37, 3.6.3.38, 3.6.3.39, 3.6.3.40, 3.6.3.41, 3.6.3.42, 3.6.3.43, 3.6.3.44, 3.6.3.46, 3.6.3.47, 3.6.3.48, 3.6.3.49, 3.6.3.50, 3.6.3.51, 3.6.3.52, 3.6.3.53, 3.6.4.1, 3.6.4.2, 3.6.4.3, 3.6.4.4, 3.6.4.5, 3.6.4.6, 3.6.4.7, 3.6.4.8, 3.6.4.9, 3.6.4.10, 3.6.4.11, 3.6.1.-
   H2O + ATP → ADP + Phosphate + H+  (cytosol)

2. ATP pyrophosphate-lyase (cyclizing), EC 4.6.1.1
   ATP → PPi + cAMP  (cytosol)

3. ATP:AMP phosphotransferase, EC 2.7.4.3
   ATP + AMP ⇌ 2 ADP  (cytosol)

4. AMP phosphoribohydrolase, EC 3.2.2.4
   H2O + AMP ⇌ ribose-5-phosphate + Adenine  (cytosol)

5. AMP:pyrophosphate phosphoribosyltransferase, EC 2.4.2.7, 2.4.2.8
   PRPP + Adenine → PPi + AMP  (cytosol)

6. Adenine aminohydrolase, EC 3.5.4.2
   H2O + H+ + Adenine → NH3 + HYXN  (cytosol)

7. IMP:pyrophosphate phosphoribosyltransferase, EC 2.4.2.8
   PRPP + HYXN → PPi + IMP  (cytosol)

8. Inosine 5'-monophosphate phosphohydrolase, EC 3.1.3.5, 3.1.3.5
   H2O + IMP → Phosphate + H+ + Inosine  (cytosol)

9. Inosine ribohydrolase, EC 3.2.2.1, 3.2.2.2, 3.2.2.8
   H2O + Inosine ⇌ D-Ribose + HYXN  (cytosol)

10. Adenosine ribohydrolase, EC 3.2.2.1, 3.2.2.7, 3.2.2.8
   H2O + Adenosine ⇌ D-Ribose + Adenine  (cytosol)

11. Guanosine ribohydrolase, EC 3.2.2.1, 3.2.2.8
   H2O + Guanosine ⇌ D-Ribose + Guanine  (cytosol)

12. Xanthosine ribohydrolase, EC 3.2.2.1, 3.2.2.8
   H2O + Xanthosine ⇌ D-Ribose + XAN  (cytosol)

13. Xanthine:NAD+ oxidoreductase, EC 1.17.1.4, 1.1.1.204
   H2O + NAD + HYXN ⇌ NADH + H+ + XAN  (cytosol)

14. xanthine:NAD+ oxidoreductase, EC 1.17.1.4, 1.1.1.204
   H2O + NAD + XAN → NADH + H+ + Urate  (cytosol)

15. XMP:pyrophosphate phosphoribosyltransferase, EC 2.4.2.22, 2.4.2.8
   PRPP + XAN → PPi + XMP  (cytosol)

16. IMP:NAD+ oxidoreductase, EC 1.1.1.205
   H2O + NAD + IMP ⇌ NADH + H+ + XMP  (cytosol)

17. Xanthosine-5'-phosphate:ammonia ligase (AMP-forming), EC 6.3.4.1, 6.3.5.2
   ATP + NH3 + XMP ⇌ PPi + AMP + H+ + GMP  (cytosol)

18. ATP:(d)GMP phosphotransferase, EC 2.7.4.8
   ATP + GMP ⇌ ADP + GDP  (cytosol)

19. Guanosine 5'-monophosphate phosphohydrolase, EC 3.1.3.5, 3.1.3.5
   H2O + GMP → Phosphate + H+ + Guanosine  (cytosol)

20. guanosine:orthophosphate ribosyltransferase, EC 2.4.2.1, 2.4.2.15
   Phosphate + H+ + Guanosine ⇌ Guanine + Ribose 1-phosphate  (cytosol)

21. GMP:pyrophosphate phosphoribosyltransferase, EC 2.4.2.7, 2.4.2.8, 2.4.2.22
   PRPP + Guanine → PPi + GMP  (cytosol)

22. Deoxyguanosine:orthophosphate ribosyltransferase, EC 2.4.2.1, 2.4.2.4
   Phosphate + H+ + Deoxyguanosine ⇌ Guanine + deoxyribose-1-phosphate  (cytosol)

23. Deoxyadenosine:orthophosphate ribosyltransferase, EC 2.4.2.1, 2.4.2.4
   Phosphate + H+ + Deoxyadenosine ⇌ Adenine + deoxyribose-1-phosphate  (cytosol)

24. Adenosine:orthophosphate ribosyltransferase, EC 2.4.2.1
   Phosphate + H+ + Adenosine ⇌ Adenine + Ribose 1-phosphate  (cytosol)

25. inosine:orthophosphate ribosyltransferase, EC 2.4.2.1, 2.4.2.15
   Phosphate + H+ + Inosine ⇌ HYXN + Ribose 1-phosphate  (cytosol)

26. Deoxyinosine:orthophosphate ribosyltransferase, EC 2.4.2.1, 2.4.2.4
   Phosphate + H+ + Deoxyinosine ⇌ HYXN + deoxyribose-1-phosphate  (cytosol)

27. Xanthosine:orthophosphate ribosyltransferase, EC 2.4.2.1
   Phosphate + H+ + Xanthosine ⇌ XAN + Ribose 1-phosphate  (cytosol)

28. Xanthosine-5'-phosphate:L-glutamine amido-ligase (AMP-forming), EC 6.3.5.2
   H2O + ATP + L-Glutamine + XMP → PPi + AMP + L-Glutamate + H+ + GMP  (cytosol)

29. Xanthosine 5'-phosphate phosphohydrolase, EC 3.1.3.5, 3.1.3.5
   H2O + XMP → Phosphate + H+ + Xanthosine  (cytosol)

30. IMP 1,2-hydrolase (decyclizing), EC 3.5.4.10
   H2O + IMP ⇌ FAICAR  (cytosol)

31. IMP:L-aspartate ligase (GDP-forming), EC 6.3.4.4
   GTP + L-Aspartate + IMP ⇌ Phosphate + GDP + 2 H+ + Adenylosuccinate  (cytosol)

32. N6-(1,2-Dicarboxyethyl)AMP AMP-lyase, EC 4.3.2.2
   Adenylosuccinate ⇌ AMP + Fumarate  (cytosol)

33. 1-(5'-Phosphoribosyl)-5-amino-4-(N-succinocarboxamide)-imidazole, EC 4.3.2.2
   SAICAR ⇌ Fumarate + AICAR  (cytosol)

34. 10-Formyltetrahydrofolate:5'-phosphoribosyl-5-amino-4-, EC 2.1.2.3
   10-Formyltetrahydrofolate + AICAR → Tetrahydrofolate + FAICAR  (cytosol)

35. Adenosine 5'-monophosphate phosphohydrolase, EC 3.1.3.5, 3.1.3.5
   H2O + AMP → Phosphate + H+ + Adenosine  (cytosol)

36. ATP:nucleoside-diphosphate phosphatransferase, EC 2.7.4.6
   ATP + GDP ⇌ ADP + GTP  (cytosol)

37. ATP:nucleoside-diphosphate phosphatransferase, EC 2.7.4.6
   ATP + NDP ⇌ ADP + NTP  (cytosol)

38. Guanosine 5'-triphosphate pyrophosphohydrolase, EC 3.6.1.8, 3.6.1.19
   H2O + GTP → PPi + GMP  (cytosol)

39. ATP:GTP 3'-pyrophosphotransferase, EC 2.7.6.5
   ATP + GTP → AMP + Guanosine 5'-triphosphate,3'-diphosphate  (cytosol)

40. Guanosine 3'-diphosphate 5'-triphosphate 5'-phosphohydrolase, EC 3.6.1.11, 3.6.1.40
   H2O + Guanosine 5'-triphosphate,3'-diphosphate → Phosphate + H+ + Guanosine 3',5'-bis(diphosphate)  (cytosol)

41. Guanosine-3',5'-bis(diphosphate) 3'-pyrophosphohydrolase, EC 3.1.7.2
   H2O + Guanosine 3',5'-bis(diphosphate) → PPi + GDP  (cytosol)

42. GTP:pyruvate O2-phosphotransferase, EC 2.7.1.40
   GDP + Phosphoenolpyruvate → Pyruvate + GTP  (cytosol)

43. GTP pyrophosphate-lyase (cyclizing), EC 4.6.1.1, 4.6.1.2
   GTP → PPi + cGMP  (cytosol)

44. ATP:sulfate adenylyltransferase, EC 2.7.7.4
   ATP + Sulfate + H+ → PPi + APS  (cytosol)

45. ATP:adenylylsulfate 3'-phosphotransferase, EC 2.7.1.25
   ATP + APS → ADP + 3-phosphoadenylylsulfate  (cytosol)

46. ATP:nucleoside-diphosphate phosphatransferase, EC 2.7.4.6
   ATP + IDP ⇌ ADP + ITP  (cytosol)

47. Inosine 5'-triphosphate pyrophosphohydrolase, EC 3.6.1.8, 3.6.1.19
   H2O + ITP → PPi + IMP  (cytosol)

48. ADPribose ribophosphohydrolase, EC 3.6.1.13
   H2O + ADPribose → AMP + ribose-5-phosphate  (cytosol)

49. 5-Phosphoribosylamine:pyrophosphate phosphoribosyltransferase, EC 2.4.2.14
   H2O + L-Glutamine + PRPP → PPi + L-Glutamate + 5-Phosphoribosylamine  (cytosol)

50. 5-Phospho-D-ribosylamine:glycine ligase (ADP-forming), EC 6.3.4.13
   ATP + Glycine + 5-Phosphoribosylamine → ADP + Phosphate + H+ + GAR  (cytosol)

51. 10-Formyltetrahydrofolate:5'-phosphoribosylglycinamide, EC 2.1.2.2
   10-Formyltetrahydrofolate + GAR → H+ + Tetrahydrofolate + N-Formyl-GAR  (cytosol)

52. 5'-Phosphoribosylformylglycinamide:L-glutamine amido-ligase, EC 6.3.5.3
   H2O + ATP + L-Glutamine + N-Formyl-GAR → ADP + Phosphate + L-Glutamate + H+ + 5'-Phosphoribosylformylglycinamidine  (cytosol)

53. 2-(Formamido)-N1-(5-phosphoribosyl)acetamidine cyclo-ligase, EC 6.3.3.1
   ATP + 5'-Phosphoribosylformylglycinamidine ⇌ ADP + Phosphate + H+ + AIR  (cytosol)

54. allantoate amidinohydrolase (decarboxylating), EC 3.5.3.9
   H2O + 2 H+ + Allantoate → CO2 + NH3 + Ureidoglycine  (cytosol)

55. XTP pyrophosphohydrolase, EC 3.6.1.19
   H2O + XTP → PPi + XMP  (cytosol)

56. ATP:nucleoside-diphosphate phosphatransferase, EC 2.7.4.6
   ATP + dIDP ⇌ ADP + dITP  (cytosol)

57. 2'-Deoxyinosine-5'-triphosphate pyrophosphohydrolase, EC 3.6.1.19
   H2O + dITP → PPi + dIMP  (cytosol)

58. 2',3'-Cyclic AMP 3'-nucleotidohydrolase, EC 3.1.4.16
   H2O + 2',3'-Cyclic AMP → 3'-AMP  (cytosol)

59. 3'-Adenosine monophosphate phosphohydrolase, EC 3.1.3.6
   H2O + 3'-AMP → Phosphate + H+ + Adenosine  (cytosol)

60. 1-(5'-Phosphoribosyl)-5-amino-4-imidazolecarboxamide:pyrophosphate, EC 2.4.2.7
   PRPP + 5-Amino-4-imidazolecarboxyamide → PPi + AICAR  (cytosol)

61. 1-(5-Phosphoribosyl)-5-amino-4-carboxyimidazole:L-aspartate ligase, EC 6.3.2.6
   ATP + L-Aspartate + 5'-Phosphoribosyl-4-carboxy-5-aminoimidazole → ADP + Phosphate + 2 H+ + SAICAR  (cytosol)

62. 2',3'-Cyclic GMP 3'-nucleotidohydrolase, EC 3.1.4.16
   H2O + 2',3'-Cyclic GMP → Gp  (cytosol)

63. Guanosine 3'-phosphate phosphohydrolase, EC 3.1.3.6
   H2O + Gp → Phosphate + H+ + Guanosine  (cytosol)

64. 5-carboxyamino-1-(5-phospho-D-ribosyl)imidazole carboxymutase, EC 5.4.99.18
   5'-Phosphoribosyl-4-carboxy-5-aminoimidazole → H+ + 5-phosphoribosyl-5-carboxyaminoimidazole  (cytosol)

65. Ribonucleotide reductase: GDP, EC 1.17.4.1
   GDP + trdrd → H2O + dGDP + trdox  (cytosol)

66. ATP:nucleoside-diphosphate phosphatransferase, EC 2.7.4.6
   ATP + dGDP ⇌ ADP + dGTP  (cytosol)

67. 2'-Deoxyguanosine 5'-triphosphate pyrophosphohydrolase, EC 3.6.1.19
   H2O + dGTP → PPi + dGMP  (cytosol)

68. 2'-Deoxyguanosine 5'-monophosphate phosphohydrolase, EC 3.1.3.5, 3.1.3.5
   H2O + dGMP → Phosphate + H+ + Deoxyguanosine  (cytosol)

69. dGTP triphosphohydrolase, EC 3.1.5.1
   H+ + Deoxyguanosine + Triphosphate → H2O + dGTP  (cytosol)

70. ATP:(d)GMP phosphotransferase, EC 2.7.4.12, 2.7.4.8
   ATP + dGMP ⇌ ADP + dGDP  (cytosol)

71. dATP:pyruvate O2-phosphotransferase, EC 2.7.1.40
   Phosphoenolpyruvate + dGDP → Pyruvate + dGTP  (cytosol)

72. Ribonucleotide reductase: GTP, EC 1.17.4.2
   GTP + trdrd → H2O + dGTP + trdox  (cytosol)

Subsystem: Purine metabolism